SRR22360836_bin.2 (ParkinsonLab/Chicken_microbiome): fatty acid salvage
Organism: an organism or community that the file does not name
33 reactions.

reaction | equation | compartment | EC | gene rule | PMID
rxn00873_c0: Butanoate:CoA ligase (AMP-forming) | ATP + CoA + Butyrate -> PPi + H+ + AMP + Butyryl-CoA | cytosol | 6.2.1.3 | - | -
rxn00947_c0: Palmitate:CoA ligase (AMP-forming) | ATP + CoA + Palmitate -> PPi + H+ + AMP + Palmitoyl-CoA | cytosol | 6.2.1.3 | - | -
rxn05247_c0: FACOAL140(ISO) | ATP + CoA + fa1 -> PPi + AMP + fa1coa | cytosol | 6.2.1.3 | - | -
rxn05248_c0: FACOAL150(anteiso) | ATP + CoA + fa4 -> PPi + AMP + fa4coa | cytosol | 6.2.1.3 | - | -
rxn05249_c0: FACOAL150(ISO) | ATP + CoA + fa3 -> PPi + AMP + fa3coa | cytosol | 6.2.1.3 | - | -
rxn05250_c0: FACOAL160(ISO) | ATP + CoA + fa6 -> PPi + AMP + fa6coa | cytosol | 6.2.1.3 | - | -
rxn05251_c0: FACOAL170(anteiso) | ATP + CoA + fa12 -> PPi + AMP + fa12coa | cytosol | 6.2.1.3 | - | -
rxn05252_c0: FACOAL170(ISO) | ATP + CoA + fa11 -> PPi + AMP + fa11coa | cytosol | 6.2.1.3 | - | -
rxn05736_c0: acyl-coenzyme A ligase | ATP + CoA + Myristic acid -> PPi + H+ + AMP + Myristoyl-CoA | cytosol | 6.2.1.3 | - | -
rxn08448_c0: fatty-acid-CoA ligase (decanoate transport via vectoral Co-A coupling) | ATP [cytosol] + CoA [cytosol] + H+ [extracellular space] + Decanoate [extracellular space] -> PPi [cytosol] + 2 H+ [cytosol] + AMP [cytosol] + Decanoyl-CoA [cytosol] | several | 6.2.1.3 | - | -
rxn08449_c0: fatty-acid-CoA ligase (dodecanoate transport via vectoral Co-A coupling) | ATP [cytosol] + CoA [cytosol] + H+ [extracellular space] + ddca [extracellular space] -> PPi [cytosol] + 2 H+ [cytosol] + AMP [cytosol] + Lauroyl-CoA [cytosol] | several | 6.2.1.3 | - | -
rxn08450_c0: fatty-acid-CoA ligase (tetradecanoate transport via vectoral Co-A coupling) | ATP [cytosol] + CoA [cytosol] + H+ [extracellular space] + Myristic acid [extracellular space] -> PPi [cytosol] + 2 H+ [cytosol] + AMP [cytosol] + Myristoyl-CoA [cytosol] | several | 6.2.1.3 | - | -
rxn08451_c0: fatty-acid-CoA ligase (tetradecenoate transport via vectoral Co-A coupling) | ATP [cytosol] + CoA [cytosol] + H+ [extracellular space] + tetradecenoate [extracellular space] -> PPi [cytosol] + H+ [cytosol] + AMP [cytosol] + Tetradecenoyl-CoA [cytosol] | several | 6.2.1.3 | - | -
rxn08452_c0: fatty-acid-CoA ligase (hexadecanoate transport via vectoral Co-A coupling) | ATP [cytosol] + CoA [cytosol] + H+ [extracellular space] + Palmitate [extracellular space] -> PPi [cytosol] + 2 H+ [cytosol] + AMP [cytosol] + Palmitoyl-CoA [cytosol] | several | 6.2.1.3 | - | -
rxn08453_c0: fatty-acid-CoA ligase (hexadecenoate transport via vectoral Co-A coupling) | ATP [cytosol] + CoA [cytosol] + H+ [extracellular space] + hexadecenoate [extracellular space] -> PPi [cytosol] + H+ [cytosol] + AMP [cytosol] + Hexadecenoyl-CoA [cytosol] | several | 6.2.1.3 | - | -
rxn08454_c0: fatty-acid-CoA ligase (octadecanoate transport via vectoral Co-A coupling) | ATP [cytosol] + CoA [cytosol] + H+ [extracellular space] + ocdca [extracellular space] -> PPi [cytosol] + 2 H+ [cytosol] + AMP [cytosol] + strcoa [cytosol] | several | 6.2.1.3 | - | -
rxn08455_c0: fatty-acid-CoA ligase (octadecenoate transport via vectoral Co-A coupling) | ATP [cytosol] + CoA [cytosol] + H+ [extracellular space] + octadecenoate [extracellular space] -> PPi [cytosol] + H+ [cytosol] + AMP [cytosol] + Octadecenoyl-CoA [cytosol] | several | 6.2.1.3 | - | -
rxn08456_c0: fatty-acid-CoA ligase (hexanoate transport via vectoral Co-A coupling) | ATP [cytosol] + CoA [cytosol] + H+ [extracellular space] + Hexanoate [extracellular space] -> PPi [cytosol] + 2 H+ [cytosol] + AMP [cytosol] + Hexanoyl-CoA [cytosol] | several | 6.2.1.3 | - | -
rxn08457_c0: fatty-acid-CoA ligase (octanoate transport via vectoral Co-A coupling) | ATP [cytosol] + CoA [cytosol] + H+ [extracellular space] + octanoate [extracellular space] -> PPi [cytosol] + 2 H+ [cytosol] + AMP [cytosol] + Octanoyl-CoA [cytosol] | several | 6.2.1.3 | - | -
rxn09444_c0: octanoyl-CoA ligase | ATP + CoA + octanoate -> PPi + H+ + AMP + Octanoyl-CoA | cytosol | 6.2.1.3 | - | -
rxn09447_c0: fatty-acid--CoA ligase (octadecynoate) | ATP + CoA + octadecynoate -> PPi + AMP + Octadecynoyl-CoA | cytosol | 6.2.1.3 | - | -
rxn09449_c0: acyl-coenzyme A ligase | ATP + CoA + ocdca -> PPi + H+ + AMP + strcoa | cytosol | 6.2.1.3 | - | -
rxn09452_c0: acyl-coenzyme A ligase | ATP + CoA + ddca -> PPi + H+ + AMP + Lauroyl-CoA | cytosol | 6.2.1.3 | - | -
rxn09453_c0: fatty-acid--CoA ligase (decanoate), peroxisomal | ATP + CoA + Decanoate -> PPi + H+ + AMP + Decanoyl-CoA | cytosol | 6.2.1.3 | - | -
rxn10019_c0: fatty-acid--CoA ligase (Iso-C16:1) | ATP + CoA + Fatty acid (Iso-C16:1) <-> PPi + H+ + AMP + Iso-C16:1 CoA | cytosol | 6.2.1.3 | - | -
rxn10020_c0: fatty-acid--CoA ligase (anteiso-C17:1) | ATP + CoA + Fatty acid (Anteiso-C17:1) <-> PPi + H+ + AMP + Anteiso-C17:1 CoA | cytosol | 6.2.1.3 | - | -
rxn10021_c0: fatty-acid--CoA ligase (Iso-C17:1) | ATP + CoA + Fatty acid (Iso-C17:1) <-> PPi + H+ + AMP + Iso-C17:1 CoA | cytosol | 6.2.1.3 | - | -
rxn10404_c0: fatty-acid--CoA ligase (Iso-C14:0) | ATP + CoA + fa1 -> PPi + AMP + Iso-C14:0 CoA | cytosol | 6.2.1.3 | - | -
rxn10405_c0: fatty-acid--CoA ligase (anteiso-C15:0) | ATP + CoA + fa4 -> PPi + AMP + Anteiso-C15:0 CoA | cytosol | 6.2.1.3 | - | -
rxn10406_c0: fatty-acid--CoA ligase (Iso-C15:0) | ATP + CoA + fa3 -> PPi + AMP + Iso-C15:0 CoA | cytosol | 6.2.1.3 | - | -
rxn10407_c0: fatty-acid--CoA ligase (Iso-C16:0) | ATP + CoA + fa6 -> PPi + AMP + Iso-C16:0 CoA | cytosol | 6.2.1.3 | - | -
rxn10409_c0: fatty-acid--CoA ligase (Iso-C17:0) | ATP + CoA + fa11 -> PPi + AMP + Iso-C17:0 CoA | cytosol | 6.2.1.3 | - | -
rxn12282_c0: acyl coa transferase (c18:1(c9)) | ATP + CoA + Oleate -> PPi + H+ + AMP + cis-octadec-9-enoyl-coa | cytosol | 6.2.1.3 | - | -